Starch and sucrose metabolism in Saccharomyces cerevisiae S288C
Subsystem of tarmodcandida (hongzhonglu/AlphaGEM), a genome-scale metabolic model of Saccharomyces cerevisiae S288C. It holds 12 reactions and 16 genes.

1. 1,3-beta-glucan synthase (r_0005), EC 2.4.1.34
   UDP-D-glucose [cytosol] → (1->3)-beta-D-glucan [ce] + H+ [cytosol] + UDP [cytosol]
   Genes: O42825 and A0A1D8PCT0
   Evidence: PMID 7649185
   KEGG R03118; MetaNetX MNXR143499
   Note: MetaNetX ID curated (PR #220)

2. 1,6-beta-glucan synthase (r_0006)
   UDP-D-glucose [cytosol] → (1->6)-beta-D-glucan [ce] + H+ [cytosol] + UDP [cytosol]
   Genes: A0A1D8PKE1
   Evidence: PMID 8321211

3. alpha,alpha-trehalase (r_0193), EC 3.2.1.28
   H2O + trehalose → 2 D-glucose  (vacuole)
   Genes: Q5AAU5 or A0A1D8PRR3
   KEGG R00010; MetaNetX MNXR95163

4. alpha,alpha-trehalose-phosphate synthase (UDP-forming) (r_0195), EC 2.4.1.15, 3.1.3.12
   D-glucose 6-phosphate + UDP-D-glucose → alpha,alpha-trehalose 6-phosphate + H+ + UDP  (cytosol)
   Genes: Q92410 and Q5AI14 and A0A1D8PIS4
   Evidence: PMID 21623372
   KEGG R00836; MetaNetX MNXR143415
   Note: MetaNetX ID curated (PR #220)

5. trehalose-phosphatase (r_1051), EC 2.4.1.15, 3.1.3.12
   alpha,alpha-trehalose 6-phosphate + H2O → phosphate + trehalose  (cytosol)
   Genes: Q92410 and Q5AI14 and A0A1D8PIS4
   Evidence: PMID 21623372
   KEGG R02778; MetaNetX MNXR104926

6. alpha,alpha-trehalase (r_0194), EC 3.2.1.28
   H2O + trehalose → 2 D-glucose  (cytosol)
   Genes: A0A1D8PRR3
   Evidence: PMID 8764988
   KEGG R00010; MetaNetX MNXR95163

7. exo-1,3-beta-glucan glucohydrase (r_0370), EC 3.2.1.58, 3.2.1.6
   (1->3)-beta-D-glucan + H2O → D-glucose  (extracellular space)
   Genes: Q5AMT2 or Q5AIR7 or P29717
   Evidence: PMID 8458852
   KEGG R00308; MetaNetX MNXR106465

8. glucan 1,4-alpha-glucosidase, vacuole (r_0464), EC 3.2.1.3
   glycogen + H2O → D-glucose  (vacuole)
   Genes: Q5AJ73
   Evidence: PMID 11486014
   MetaNetX MNXR100180

9. glycogen (starch) synthase (r_0510), EC 2.4.1.11, 2.4.1.186
   UDP-D-glucose → glycogen + H+ + UDP  (cytosol)
   Genes: (Q5A850 and A0A1D8PKH2) or (A0A1D8PKH2 and Q5A850)
   Evidence: PMID 8900126
   MetaNetX MNXR143136
   Note: MetaNetX ID curated (PR #220) | model.S(610,399) curated (PR #222)

10. glucan 1,4-alpha-glucosidase (r_0463), EC 2.4.1.25, 3.2.1.33
   glycogen + H2O → D-glucose  (cytosol)
   Genes: Q59MN2
   Evidence: PMID 11094287
   MetaNetX MNXR100180

11. glycogen phosphorylase (r_0511), EC 2.4.1.1
   glycogen + phosphate → D-glucose 1-phosphate  (cytosol)
   Genes: A0A1D8PQQ3
   MetaNetX MNXR100214

12. alpha-glucosidase (r_4378), EC 3.2.1.20
   H2O + 6-O-alpha-D-glucopyranosyl-D-fructofuranose → D-fructose + D-glucose  (cytosol)
   MetaNetX MNXR130717
   Note: added after the Biolog update (PR #149); sabiork:11700;6-O-alpha-D-glucopyranosyl-D-fructofuranose_C Source